One subsystem of L_lactis_310 (DriesClose/Validation-PaRMMoSaHN), a genome-scale metabolic model of an organism or community that the file does not name: 4 reactions and 2 genes.

reaction | equation | compartment | EC | gene rule | PMID
lithocholate dehydrogenase | NADP + Lithocholate <=> H+ + NADPH + 3-Oxo-5beta-cholanate | cytosol | 1.1.1.392 | MAHDIM_04620 | -
3beta-hydroxycholanate 3-dehydrogenase (NADP+) forming isoLCA | NADP + Isolithocholate <=> H+ + NADPH + 3-Oxo-5beta-cholanate | cytosol | 1.1.1.357 | MAHDIM_04720 | -
3alpha-hydroxycholanate dehydrogenase (NADP+) utilizing DCA | NADP + Deoxycholate <=> H+ + NADPH + (5beta,12alpha)-12-hydroxy-3-oxocholan-24-oate | cytosol | 1.1.1.392 | MAHDIM_04620 | -
3beta-hydroxycholanate 3-dehydrogenase (NADP+) forming isoDCA | NADP + 3beta,12alpha-dihydroxy-5beta-cholan-24-oate <=> H+ + NADPH + (5beta,12alpha)-12-hydroxy-3-oxocholan-24-oate | cytosol | 1.1.1.357 | MAHDIM_04720 | -

Genes: MAHDIM_04620, MAHDIM_04720

Subsystem: iso-bile acids biosynthesis II